One subsystem of SYN (opencobra/COBRA.papers), a genome-scale metabolic model of Homo sapiens: 20 reactions and 17 genes.

- H2O + Oxygen + Ammonioacetone -> Hydrogen Peroxide + Ammonium + Methylglyoxal in the cytosol. Aminoacetone:Oxygen Oxidoreductase (Deaminating) (Flavin-Containing) (EC 1.4.3.6), encoded by AOC3. PMID 10328770, 12878330.
- 5,6,7,8-Tetrahydrofolate + L-Serine <-> H2O + Glycine + 5,10-Methylenetetrahydrofolate in the mitochondrion. Glycine Hydroxymethyltransferase, Reversible, Mitochondrial (EC 2.1.2.1), encoded by SHMT2 or SHMT1. PMID 8505317, 8611185, 9038835.
- H+ + Glycine + Succinyl Coenzyme A -> CoA + CO2 + 5-Amino-4-Oxopentanoate in the mitochondrion. 5-Aminolevulinate Synthase (EC 2.3.1.37), encoded by ALAS2 or GCAT or ALAS1 or ALAS1. PMID 2263504.
- Acetyl Coenzyme A + Glycine <-> CoA + L-2-Amino-3-Oxobutanoic Acid in the mitochondrion. Glycine C-Acetyltransferase (EC 2.3.1.29), encoded by GCAT. PMID 10712613.
- H+ + L-2-Amino-3-Oxobutanoic Acid -> CO2 + Ammonioacetone in the mitochondrion. L-2-Amino-3-Oxobutanoate Decarboxylation, Mitochondrial (Spontaneous) (EC 1.1.1.381), no gene assigned. PMID 12097150. Spontaneous reaction
- Oxygen + H2O + Sarcosine -> Hydrogen Peroxide + Glycine + Formaldehyde in the peroxisome. Sarcosine Oxidase, Peroxisomal (EC 1.5.3.1), encoded by PIPOX. PMID 10642506.
- Oxygen + H2O + Glycine -> Hydrogen Peroxide + Glyoxylate + Ammonium in the peroxisome. Glycine Oxidase, Perixosomal (EC 1.4.3.19, 1.4.3.3), no gene assigned. PMID 9038835.
- Pyruvate + L-Serine -> L-Alanine + 3-Hydroxypyruvate in the peroxisome. Serine-Pyruvate Aminotransferase (Irreversible), Peroxisomal (EC 2.6.1.44), encoded by AGXT. PMID 10960483, 9783918.
- Pyruvate + L-Serine -> L-Alanine + 3-Hydroxypyruvate in the cytosol. L-Serine:Pyruvate Aminotransferase (EC 2.6.1.51), encoded by AGXT. PMID 10347152, 6469715.
- Acetyl Coenzyme A + L-Threonine -> H+ + CoA + Acetyl-Threonine in the mitochondrion. Acetylation of Threonine, no gene assigned. PMID 24816252. metabolome data: actyl-threonine in blood. Similar activity as EC 2.3.1.1 - amino-acid N-acetyltransferase, localization in mitochondrial. One proton added to product side for mass and charge balance.
- L-Serine + 5,6,7,8-Tetrahydrofolate <-> H2O + Glycine + 5,10-Methylenetetrahydrofolate in the cytosol. Glycine Hydroxymethyltransferase, Reversible (EC 2.1.2.1), encoded by SHMT1 or SHMT1. PMID 8505317, 8611185, 9038835.
- NAD+ + Choline -> H+ + NADH + Betaine Aldehyde in the cytosol. HMR_4696 (EC 1.1.99.1), encoded by CHDH.
- H2O + NAD+ + Betaine Aldehyde <-> 2 H+ + NADH + Glycine Betaine in the cytosol. P-Cumic Alcohol:NAD+ Oxidoreductase (EC 1.2.1.8), encoded by ALDH7A1. PMID 10505788, 7646513.
- L-Homocysteine + Glycine Betaine -> N,N-Dimethylglycine + L-Methionine in the cytosol. Betaine-Homocysteine S-Methyltransferase (EC 2.1.1.5), encoded by BHMT2 or BHMT. PMID 9281325.
- H+ + NADPH + Formaldehyde + Sarcosine <-> H2O + NADP+ + N,N-Dimethylglycine in the cytosol. N, N-Dimethylglycine:Electron-Transfer Flavoprotein Oxidoreductase (Demethylating) (EC 1.5.8.4), encoded by PDPR or DMGDH.
- H2O + NADP+ + Betaine Aldehyde <-> 2 H+ + NADPH + Glycine Betaine in the cytosol. P-Cumic Alcohol:NADP+ Oxidoreductase (EC 1.2.1.8), encoded by ALDH7A1. PMID 10505788, 7646513.
- H2O + Acetyl-Threonine -> Acetate + L-Threonine in the cytosol. Acetyl-Threonine acylase, encoded by ACY1.
- L-Threonine -> Ammonium + 2-Oxobutanoate in the cytosol. L-Threonine Deaminase (EC 4.3.1.19), encoded by SDS or SDSL. PMID 12361482. Previous EC number: 4.2.1.16. New EC number 4.3.1.19. Can't enter this....
- NAD+ + 2-Oxobutanoate + CoA -> NADH + CO2 + Propanoyl Coenzyme A in the cytosol. 2-Oxobutanoate Dehydrogenase, Cytosolic (EC 1.2.7.2), no gene assigned. as shown in Lehninger (4th ed.) for threonine degradation MM
- L-Threonine -> Acetaldehyde + Glycine in the cytosol. HMR_4284 (EC 3.1.1.13), no gene assigned.

Genes: AOC3, ALAS2, GCAT, ALAS1, BHMT2, BHMT, SHMT2, SHMT1, PIPOX, AGXT, ALDH7A1, SDS, SDSL, CHDH, PDPR, DMGDH, ACY1

Subsystem: Glycine, serine, alanine, and threonine metabolism